target_model_Cluster15_nrps (kaist-sbml/gem): Methionine Metabolism
Organism: an organism or community that the file does not name
18 reactions and 17 genes.

1. O-acetylhomoserine (thiol)-lyase (AHSERL2r)
   Hydrogen sulfide + O-Acetyl-L-homoserine ⇌ L-Homocysteine + H+ + Acetate  (cytoplasm)
   Genes: XNR_RS19985 or XNR_RS14625 or XNR_RS27480 or XNR_RS04285

2. cystathionine gamma-synthase (METB1r)
   O-Acetyl-L-homoserine + L-Cysteine ⇌ Acetate + L-Cystathionine + H+  (cytoplasm)
   Genes: XNR_RS19985 or XNR_RS14625 or XNR_RS27480 or XNR_RS04285

3. cystathionine b-lyase (CYSTL), EC 4.4.1.8
   L-Cystathionine + H2O → L-Homocysteine + Pyruvate + Ammonium  (cytoplasm)
   Genes: XNR_RS15865

4. adenosylhomocysteinase (AHC)
   S-Adenosyl-L-homocysteine + H2O ⇌ Adenosine + L-Homocysteine  (cytoplasm)
   Genes: XNR_RS09455

5. homocysteine S-methyltransferase (HCYSMT), EC 2.1.1, 2.1.1.10
   S-Adenosyl-L-methionine + L-Homocysteine → S-Adenosyl-L-homocysteine + L-Methionine + H+  (cytoplasm)
   Genes: XNR_RS03450

6. methionine adenosyltransferase (METAT), EC 2.5.1.6
   ATP + H2O + L-Methionine → Phosphate + Diphosphate + S-Adenosyl-L-methionine  (cytoplasm)
   Genes: XNR_RS26645

7. methionine synthase (METS), EC 2.1.1.13
   L-Homocysteine + 5-Methyltetrahydrofolate → 5,6,7,8-Tetrahydrofolate + L-Methionine + H+  (cytoplasm)
   Genes: XNR_RS25630

8. 5-methyltetrahydropteroyltriglutamate-homocysteine S-methyltransferase (MHPGLUT), EC 2.1.1.14
   L-Homocysteine + 5-Methyltetrahydropteroyltri-L-glutamate → Tetrahydropteroyltri-L-glutamate + L-Methionine  (cytoplasm)
   Genes: XNR_RS04365

9. homoserine O-succinyltransferase (HSST), EC 2.3.1.46
   L-Homoserine + Succinyl-CoA → O-Succinyl-L-homoserine + Coenzyme A  (cytoplasm)

10. O-succinylhomoserine lyase (L-cysteine) (SHSL1), EC 2.5.1.48
   O-Succinyl-L-homoserine + L-Cysteine → Succinate + L-Cystathionine + H+  (cytoplasm)
   Genes: XNR_RS19985 or XNR_RS14625 or XNR_RS27480 or XNR_RS04285

11. O-succinylhomoserine lyase (H2S) (SHSL2), EC 2.5.1.-, 2.5.1.48
   Hydrogen sulfide + O-Succinyl-L-homoserine → Succinate + L-Homocysteine + H+  (cytoplasm)
   Genes: XNR_RS19985 or XNR_RS14625 or XNR_RS27480 or XNR_RS04285

12. O-succinylhomoserine lyase (elimination) (SHSL4)
   O-Succinyl-L-homoserine + H2O → H+ + 2-Oxobutanoate + Succinate + Ammonium  (cytoplasm)
   Genes: XNR_RS19985 or XNR_RS14625 or XNR_RS27480 or XNR_RS04285

13. L-methionine-S-oxide reductase (METSOXR1), EC 1.8.4.13, 1.8.4.14
   Reduced thioredoxin + L-Methionine Sulfoxide → L-Methionine + H2O + Oxidized thioredoxin  (cytoplasm)
   Genes: (XNR_RS28145 and XNR_RS28650) or XNR_RS14865 or XNR_RS14865

14. L-methionine-R-sulfoxide reductase (METSOXR2), EC 1.8.4.14
   L-methionine-R-sulfoxide + Reduced thioredoxin → L-Methionine + H2O + Oxidized thioredoxin  (cytoplasm)
   Genes: (XNR_RS28145 and XNR_RS03660) or XNR_RS14865 or XNR_RS14865

15. spermidine synthase (SPMS), EC 2.5.1.16
   Putrescine + S-Adenosylmethioninamine → 5-Methylthioadenosine + Spermidine + H+  (cytoplasm)
   Genes: XNR_RS15840

16. 5'-methylthioadenosine phosphorylase (MTAP), EC 2.4.2.28
   5-Methylthioadenosine + Phosphate → Adenine + 5-Methylthio-5-deoxy-D-ribose 1-phosphate  (cytoplasm)
   Genes: XNR_RS10600

17. 5-methylthioribose-1-phosphate isomerase (MTRI), EC 5.3.1.23
   5-Methylthio-5-deoxy-D-ribose 1-phosphate ⇌ 5-Methylthio-5-deoxy-D-ribulose 1-phosphate  (cytoplasm)
   Genes: XNR_RS09395

18. spermine synthase (SPRMS), EC 2.5.1.16, 2.5.1.22
   S-Adenosylmethioninamine + Spermidine → Spermine + 5-Methylthioadenosine + H+  (cytoplasm)
   Genes: XNR_RS15840

Genes: XNR_RS09455, XNR_RS19985, XNR_RS14625, XNR_RS27480, XNR_RS04285, XNR_RS15865, XNR_RS03450, XNR_RS26645, XNR_RS25630, XNR_RS28145, XNR_RS28650, XNR_RS14865, XNR_RS03660, XNR_RS04365, XNR_RS10600, XNR_RS09395, XNR_RS15840